AGORA2 Erysipelotrichaceae nov ERR2230080: Exchange/demand reaction
Organism: Erysipelotrichaceae nov ERR2230080
102 reactions and 110 genes.

1. Demand for ATP, Cytosolic (DM_atp_c_)
   ATP + H2O → ADP + H+ + phosphate  (cytosol)
   MetaNetX MNXR892

2. DNA replication (dreplication)
   → DNA replication  (cytosol)
   Genes: ERR2230080.contigs.RAST.CDS.2463 and ERR2230080.contigs.RAST.CDS.2844 and unknown gene and (ERR2230080.contigs.RAST.CDS.2510 or ERR2230080.contigs.RAST.CDS.320) and (ERR2230080.contigs.RAST.CDS.2062 or ERR2230080.contigs.RAST.CDS.2189) and ERR2230080.contigs.RAST.CDS.1528 and ERR2230080.contigs.RAST.CDS.2779 and ERR2230080.contigs.RAST.CDS.1538 and ERR2230080.contigs.RAST.CDS.1524 and unknown gene and ERR2230080.contigs.RAST.CDS.2288 and ERR2230080.contigs.RAST.CDS.372 and (ERR2230080.contigs.RAST.CDS.28 or ERR2230080.contigs.RAST.CDS.2521) and ERR2230080.contigs.RAST.CDS.2873 and ERR2230080.contigs.RAST.CDS.1527 and ERR2230080.contigs.RAST.CDS.325 and ERR2230080.contigs.RAST.CDS.2843 and ERR2230080.contigs.RAST.CDS.1059 and ERR2230080.contigs.RAST.CDS.2289 and ERR2230080.contigs.RAST.CDS.2679 and ERR2230080.contigs.RAST.CDS.744 and ERR2230080.contigs.RAST.CDS.1523 and ERR2230080.contigs.RAST.CDS.1533

3. Protein biosynthesis (pbiosynthesis)
   → Protein biosynthesis  (cytosol)
   Genes: ERR2230080.contigs.RAST.CDS.2526 and ERR2230080.contigs.RAST.CDS.77 and (ERR2230080.contigs.RAST.CDS.1159 or ERR2230080.contigs.RAST.CDS.2494) and ERR2230080.contigs.RAST.CDS.1857 and (ERR2230080.contigs.RAST.CDS.434 or ERR2230080.contigs.RAST.CDS.1573) and ERR2230080.contigs.RAST.CDS.1859 and ERR2230080.contigs.RAST.CDS.1834 and ERR2230080.contigs.RAST.CDS.1826 and ERR2230080.contigs.RAST.CDS.1175 and ERR2230080.contigs.RAST.CDS.2834 and ERR2230080.contigs.RAST.CDS.50 and ERR2230080.contigs.RAST.CDS.1848 and ERR2230080.contigs.RAST.CDS.1843 and ERR2230080.contigs.RAST.CDS.1855 and ERR2230080.contigs.RAST.CDS.2136 and ERR2230080.contigs.RAST.CDS.2429 and ERR2230080.contigs.RAST.CDS.699 and ERR2230080.contigs.RAST.CDS.742 and ERR2230080.contigs.RAST.CDS.1862 and ERR2230080.contigs.RAST.CDS.1176 and ERR2230080.contigs.RAST.CDS.1863 and ERR2230080.contigs.RAST.CDS.1846 and ERR2230080.contigs.RAST.CDS.2530 and unknown gene and ERR2230080.contigs.RAST.CDS.682 and ERR2230080.contigs.RAST.CDS.1854 and ERR2230080.contigs.RAST.CDS.2582 and ERR2230080.contigs.RAST.CDS.489 and ERR2230080.contigs.RAST.CDS.51 and ERR2230080.contigs.RAST.CDS.1860 and ERR2230080.contigs.RAST.CDS.1861 and ERR2230080.contigs.RAST.CDS.1856 and ERR2230080.contigs.RAST.CDS.1851 and ERR2230080.contigs.RAST.CDS.2607 and ERR2230080.contigs.RAST.CDS.2154 and ERR2230080.contigs.RAST.CDS.2416 and ERR2230080.contigs.RAST.CDS.1850 and ERR2230080.contigs.RAST.CDS.1379 and ERR2230080.contigs.RAST.CDS.2061 and ERR2230080.contigs.RAST.CDS.740 and ERR2230080.contigs.RAST.CDS.2598 and ERR2230080.contigs.RAST.CDS.2219 and ERR2230080.contigs.RAST.CDS.1451 and ERR2230080.contigs.RAST.CDS.2063 and ERR2230080.contigs.RAST.CDS.697 and ERR2230080.contigs.RAST.CDS.1845 and ERR2230080.contigs.RAST.CDS.1852 and unknown gene and ERR2230080.contigs.RAST.CDS.1377 and ERR2230080.contigs.RAST.CDS.741 and unknown gene and ERR2230080.contigs.RAST.CDS.1847 and ERR2230080.contigs.RAST.CDS.2518 and ERR2230080.contigs.RAST.CDS.2660 and ERR2230080.contigs.RAST.CDS.1544 and ERR2230080.contigs.RAST.CDS.43 and ERR2230080.contigs.RAST.CDS.2231 and ERR2230080.contigs.RAST.CDS.1853 and ERR2230080.contigs.RAST.CDS.1160 and ERR2230080.contigs.RAST.CDS.2686 and ERR2230080.contigs.RAST.CDS.42 and ERR2230080.contigs.RAST.CDS.49 and ERR2230080.contigs.RAST.CDS.1849 and ERR2230080.contigs.RAST.CDS.1836 and ERR2230080.contigs.RAST.CDS.1210 and ERR2230080.contigs.RAST.CDS.1827 and ERR2230080.contigs.RAST.CDS.1531 and ERR2230080.contigs.RAST.CDS.1522 and ERR2230080.contigs.RAST.CDS.1144 and (ERR2230080.contigs.RAST.CDS.785 or ERR2230080.contigs.RAST.CDS.485) and ERR2230080.contigs.RAST.CDS.1393 and ERR2230080.contigs.RAST.CDS.1838 and ERR2230080.contigs.RAST.CDS.1844 and ERR2230080.contigs.RAST.CDS.1837 and ERR2230080.contigs.RAST.CDS.1858 and ERR2230080.contigs.RAST.CDS.2599 and ERR2230080.contigs.RAST.CDS.2057

4. RNA transcription (rtranscription)
   → RNA transcription  (cytosol)
   Genes: ERR2230080.contigs.RAST.CDS.1835 and ERR2230080.contigs.RAST.CDS.1058 and ERR2230080.contigs.RAST.CDS.2507 and unknown genes and ERR2230080.contigs.RAST.CDS.46 and unknown gene and ERR2230080.contigs.RAST.CDS.2527 and ERR2230080.contigs.RAST.CDS.1892 and unknown gene and ERR2230080.contigs.RAST.CDS.45 and ERR2230080.contigs.RAST.CDS.1521 and ERR2230080.contigs.RAST.CDS.2827

Boundary reactions, cytosol, leaves the system: 4-Hydroxy-benzyl alcohol; 5-deoxyribose; Hydroquinone; Sodium.

Boundary reactions, extracellular space, both ways: meso-2,6-Diaminoheptanedioate; Acetaldehyde; N-acetyl-D-glucosamine; L-alanyl-L-aspartate; L-alanyl-L-glutamine; L-alanyl-L-glutamate; L-alanylglycine; L-alanyl-L-histidine; L-alanyl-L-leucine; L-alanyl-L-threonine; L-arabinose; Arbutin; L-arginine; Biotin; calcium(2+); Cadmium; cellobiose; L-cysteinylglycine; Chloride; Carbon dioxide; Co2+; chromate; Cu2+; L-cysteine; 2-deoxy-D-ribose; Ethanol; Fe2+; Fe3+; Ferrichrome; Folate; Formate; D-Fructose; galactitol; D-Glucosamine; D-glucose; Glycyl-L-asparagine; Glycyl-L-aspartate; Glycerol 3-phosphate; Gly-Cys; Glycyl-L-glutamine; Glycyl-L-glutamate; Glycylleucine; Glycyl-L-methionine; Glycylphenylalanine; Glycylproline; Glycyl-L-tyrosine; proton; Water; Hg2+; Hypoxanthine; potassium; D-lactate; L-leucine; Maltose; D-Mannose; D-Methionine; L-methionine; L-methionyl-L-alanine; L-methionine-R-sulfoxide; L-Methionine Sulfoxide; magnesium; Mn2+; D-Mannitol; Menaquinone 7; Sodium; Nicotinate; Ammonium; O2; Ornithine; Lead; L-phenylalanine; Protoheme; hydrogenphosphate; (R)-Pantothenate; Phenylpropanoate; Putrescine; Ubiquinone-8; D-ribose; Riboflavin; Salicin; D-glucitol; L-serine; Siroheme; sulfate; Spermidine; Succinate; Sucrose; Thiamin; Trehalose; L-tryptophan; L-tyrosine; Zinc.

Boundary reactions, cytosol, both ways: Produced biomass; Peptidoglycan polymer (n-1 subunits).